Pathway: Biosynthesis of secondary metabolites - Triplophysa dalaica (part 3 of 3)
KEGG pathway tdw01110
Organism: Triplophysa dalaica (Eukaryotes > Animals > Fishes > Cypriniformes)
Projected from a reference pathway through KEGG orthologs, so not all of it need apply to this organism.

## Further reactions
  2-Oxoadipate <=> Glutaryl-CoA. 2-Oxoadipate + CoA + NAD+ <=> Glutaryl-CoA + CO2 + NADH + H+ (R01933, EC 1.2.1.-). Catalysed by dihydrolipoyl dehydrogenase: dldh; 2-oxoglutarate dehydrogenase E2 component (dihydrolipoamide succinyltransferase): dlst; 2-oxoadipate dehydrogenase E1 component: dhtkd1 (130414581).
  Glutaryl-CoA <=> Crotonoyl-CoA. Glutaryl-CoA + Electron-transferring flavoprotein <=> Crotonoyl-CoA + Reduced electron-transferring flavoprotein + CO2 (R02488, EC 1.3.8.6). Catalysed by glutaryl-CoA dehydrogenase: gcdha (130424196).
  L-2-Aminoadipate 6-semialdehyde <=> N6-(L-1,3-Dicarboxypropyl)-L-lysine. N6-(L-1,3-Dicarboxypropyl)-L-lysine + NAD+ + H2O <=> L-Glutamate + L-2-Aminoadipate 6-semialdehyde + NADH + H+ (R02313, EC 1.5.1.9). Catalysed by alpha-aminoadipic semialdehyde synthase: aass (130413823).
  N6-(L-1,3-Dicarboxypropyl)-L-lysine <=> L-Lysine. N6-(L-1,3-Dicarboxypropyl)-L-lysine + NADP+ + H2O <=> L-Lysine + 2-Oxoglutarate + NADPH + H+ (R00716, EC 1.5.1.8). Catalysed by alpha-aminoadipic semialdehyde synthase: aass.
  L-2-Aminoadipate <=> L-2-Aminoadipate 6-semialdehyde. L-2-Aminoadipate 6-semialdehyde + NAD+ + H2O <=> L-2-Aminoadipate + NADH + H+ (R03102, EC 1.2.1.31). Catalysed by aldehyde dehydrogenase family 7 member A1: aldh7a1.
  L-2-Aminoadipate <=> L-2-Aminoadipate 6-semialdehyde. L-2-Aminoadipate 6-semialdehyde + NADP+ + H2O <=> L-2-Aminoadipate + NADPH + H+ (R03103, EC 1.2.1.31). Catalysed by aldehyde dehydrogenase family 7 member A1: aldh7a1.
  Cephalosporin C <=> (7R)-7-(5-Carboxy-5-oxopentanoyl)aminocephalosporinate. Cephalosporin C + H2O + Oxygen <=> (7R)-7-(5-Carboxy-5-oxopentanoyl)aminocephalosporinate + Ammonia + Hydrogen peroxide (R07400, EC 1.4.3.3). Catalysed by D-amino-acid oxidase: 130419144, 130419716.
  S-Adenosyl-L-methionine <=> S-Adenosylmethioninamine. S-Adenosyl-L-methionine + H+ <=> S-Adenosylmethioninamine + CO2 (R00178, EC 4.1.1.50). Catalysed by S-adenosylmethionine decarboxylase: amd1 (130434277).
  L-Arginine <=> Urea + L-Ornithine. L-Arginine + H2O <=> L-Ornithine + Urea (R00551, EC 3.5.3.1). Catalysed by arginase: arg2 (130431336), arg1 (130438631).
  L-Arginine <=> L-Citrulline. 2 L-Arginine + 4 Oxygen + 3 NADPH + 3 H+ <=> 2 Nitric oxide + 2 L-Citrulline + 3 NADP+ + 4 H2O (R00557, EC 1.14.13.39). Catalysed by nitric-oxide synthase, brain: nos1 (130419971); nitric-oxide synthase, inducible: nos2a (130419151), nos2b (130428532).
  Propanoyl-CoA <=> (S)-Methylmalonyl-CoA. ATP + Propanoyl-CoA + HCO3- <=> ADP + Orthophosphate + (S)-Methylmalonyl-CoA (R01859, EC 6.4.1.3). Catalysed by propionyl-CoA carboxylase alpha subunit: pcca (130434114); propionyl-CoA carboxylase beta subunit: pccb (130415737).
  Isocitrate <=> 2-Oxoglutarate. Isocitrate + NAD+ <=> 2-Oxoglutarate + CO2 + NADH + H+ (R00709, EC 1.1.1.41). Catalysed by isocitrate dehydrogenase (NAD+): idh3b (130407758), idh3g (130409306), 130409535, idh3a (130414163).
  Isocitrate <=> Oxalosuccinate. Isocitrate + NADP+ <=> Oxalosuccinate + NADPH + H+ (R01899, EC 1.1.1.42). Catalysed by isocitrate dehydrogenase: idh1 (130427914), idh2 (130435495).
  Oxalosuccinate <=> 2-Oxoglutarate. Oxalosuccinate <=> 2-Oxoglutarate + CO2 (R00268, EC 1.1.1.42). Catalysed by isocitrate dehydrogenase: idh1, idh2.
  (S)-Malate <=> Fumarate. (S)-Malate <=> Fumarate + H2O (R01082, EC 4.2.1.2). Catalysed by fumarate hydratase, class II: fh (130439474).
  D-Glucose 1-phosphate <=> alpha-D-Glucose 6-phosphate (R00959, EC 5.4.2.2). Catalysed by phosphoglucomutase: 130418264, pgm1 (130425231); phosphoglucomutase / phosphopentomutase: pgm2 (130406920).
  alpha-D-Glucose 6-phosphate <=> beta-D-Glucose 6-phosphate (R02739, EC 5.3.1.9). Catalysed by glucose-6-phosphate isomerase: gpia (130413900), gpib (130435987).
  beta-D-Glucose 6-phosphate <=> D-Glucono-1,5-lactone 6-phosphate. beta-D-Glucose 6-phosphate + NADP+ <=> D-Glucono-1,5-lactone 6-phosphate + NADPH + H+ (R02736, EC 1.1.1.363, 1.1.1.49). Catalysed by glucose-6-phosphate 1-dehydrogenase: g6pd (130409413); hexose-6-phosphate dehydrogenase: h6pd (130424300).
  D-Glucono-1,5-lactone 6-phosphate <=> 6-Phospho-D-gluconate. D-Glucono-1,5-lactone 6-phosphate + H2O <=> 6-Phospho-D-gluconate (R02035, EC 3.1.1.31). Catalysed by 6-phosphogluconolactonase: pgls (130426716); hexose-6-phosphate dehydrogenase: h6pd.
  6-Phospho-D-gluconate <=> D-Ribulose 5-phosphate. 6-Phospho-D-gluconate + NADP+ <=> D-Ribulose 5-phosphate + CO2 + NADPH + H+ (R01528, EC 1.1.1.44). Catalysed by 6-phosphogluconate dehydrogenase: pgd (130409637).
  6-Phospho-D-gluconate <=> D-Ribulose 5-phosphate. 6-Phospho-D-gluconate + NAD+ <=> D-Ribulose 5-phosphate + CO2 + NADH + H+ (R10221, EC 1.1.1.343). Catalysed by 6-phosphogluconate dehydrogenase: pgd.
  beta-D-Glucose 6-phosphate <=> D-Glucono-1,5-lactone 6-phosphate. beta-D-Glucose 6-phosphate + NAD+ <=> D-Glucono-1,5-lactone 6-phosphate + NADH + H+ (R10907, EC 1.1.1.363). Catalysed by glucose-6-phosphate 1-dehydrogenase: g6pd.
  alpha-D-Glucose 6-phosphate <=> beta-D-Fructose 6-phosphate (R02740, EC 5.3.1.9). Catalysed by glucose-6-phosphate isomerase: gpia, gpib.
  alpha-D-Glucose 6-phosphate <=> D-Fructose 6-phosphate (R13199, EC 5.3.1.9). Catalysed by glucose-6-phosphate isomerase: gpia, gpib.
  D-Glucose 1-phosphate <=> D-Glucose 6-phosphate (R08639, EC 5.4.2.2). Catalysed by phosphoglucomutase: 130418264, pgm1.
  D-Glucose 6-phosphate <=> D-Glucose. ATP + D-Glucose <=> ADP + D-Glucose 6-phosphate (R00299, EC 2.7.1.1, 2.7.1.2). Catalysed by hexokinase: hk2 (130419046), hkdc1 (130431787), hk1 (130431788); glucokinase: gck (130440187).
  D-Glucose 6-phosphate <=> D-Glucose. D-Glucose 6-phosphate + H2O <=> D-Glucose + Orthophosphate (R00303, EC 3.1.3.9). Catalysed by glucose-6-phosphatase: g6pc1b (130425834), g6pc3 (130438649), g6pc1a.1 (130439435), g6pc1a.2 (130439527).
  D-Glucose 6-phosphate <=> D-Fructose 6-phosphate (R00771, EC 5.3.1.9). Catalysed by glucose-6-phosphate isomerase: gpia, gpib.
  D-Glucose 6-phosphate <=> 1D-myo-Inositol 3-phosphate (R07324, EC 5.5.1.4). Catalysed by myo-inositol-1-phosphate synthase: 130416943.
  1D-myo-Inositol 3-phosphate <=> myo-Inositol. 1D-myo-Inositol 3-phosphate + H2O <=> myo-Inositol + Orthophosphate (R01187, EC 3.1.3.25). Catalysed by myo-inositol-1(or 4)-monophosphatase: impa2 (130413468), impa1 (130417764).
  Starch <=> D-Glucose 1-phosphate. Starch + Orthophosphate <=> Amylose + D-Glucose 1-phosphate (R02111, EC 2.4.1.1). Catalysed by glycogen phosphorylase: pygma (130407548), pygmb (130421449), pygl (130432158), pygb (130436501); glycogen debranching enzyme: 130413673, agla (130417401).
  alpha,alpha-Trehalose <=> D-Glucose. alpha,alpha-Trehalose + H2O <=> 2 D-Glucose (R00010, EC 3.2.1.28). Catalysed by alpha,alpha-trehalase: treh (130435935).
  Succinate <=> Succinyl-CoA. GTP + Succinate + CoA <=> GDP + Orthophosphate + Succinyl-CoA (R00432, EC 6.2.1.4). Catalysed by succinyl-CoA synthetase alpha subunit: suclg1 (130410587); succinyl-CoA synthetase beta subunit: suclg2 (130410317), sucla2 (130424517).
  Succinate <=> Succinyl-CoA. ITP + Succinate + CoA <=> IDP + Orthophosphate + Succinyl-CoA (R00727, EC 6.2.1.4). Catalysed by succinyl-CoA synthetase alpha subunit: suclg1; succinyl-CoA synthetase beta subunit: suclg2, sucla2.
  Succinate <=> Fumarate. Quinone + Succinate <=> Hydroquinone + Fumarate (R02164, EC 1.3.5.1). Catalysed by succinate dehydrogenase (ubiquinone) flavoprotein subunit: sdha (130416055); succinate dehydrogenase (ubiquinone) iron-sulfur subunit: sdhb (130430000); succinate dehydrogenase (ubiquinone) cytochrome b560 subunit: sdhc (130418526); succinate dehydrogenase (ubiquinone) membrane anchor subunit: sdhdb (130428254).
  L-Threonine <=> Glycine. L-Threonine <=> Glycine + Acetaldehyde (R00751, EC 4.1.2.48). Catalysed by threonine aldolase: tha1 (130439056).
  L-Threonine <=> 2-Oxobutanoate. L-Threonine <=> 2-Oxobutanoate + Ammonia (R00996, EC 4.3.1.19). Catalysed by threonine dehydratase: 130432269; L-serine/L-threonine ammonia-lyase: 130436444, 130436692.
  Fe-coproporphyrin III <=> Coproporphyrin III. Fe-coproporphyrin III + 2 H+ <=> Coproporphyrin III + Fe2+ (R11329, EC 4.99.1.9). Catalysed by protoporphyrin/coproporphyrin ferrochelatase: fech.
  Aminofructose 6-phosphate <=> Iminoerythrose 4-phosphate. Aminofructose 6-phosphate + D-Ribose 5-phosphate <=> Iminoerythrose 4-phosphate + Sedoheptulose 7-phosphate (R06590, EC 2.2.1.1). Catalysed by transketolase: tktb, tkta.
  Cadaverine <=> 5-Aminopentanal. Cadaverine + H2O + Oxygen <=> 5-Aminopentanal + Ammonia + Hydrogen peroxide (R06740, EC 1.4.3.21). Catalysed by primary-amine oxidase: aoc2.
  AMP <=> ADP. ADP + H2O <=> AMP + Orthophosphate (R00122, EC 3.6.1.5). Catalysed by apyrase: entpd8, entpd3, entpd1.
  AMP <=> ADP. ATP + AMP <=> 2 ADP (R00127, EC 2.7.4.3). Catalysed by adenylate kinase: ak5 (130415284), ak8 (130419135), ak5l (130419823), ak1 (130420228), ak4 (130425300), ak7b (130437001); adenylate kinase: ak6 (130419305); adenylate/nucleoside-diphosphate kinase: ak9.
  AMP <=> IMP. AMP + H2O <=> IMP + Ammonia (R00181, EC 3.5.4.6). Catalysed by AMP deaminase: ampd3a (130419238), ampd2a (130429694), ampd3b (130435555), ampd1 (130439914), ampd2b (130440252).
  IMP <=> 1-(5'-Phosphoribosyl)-5-formamido-4-imidazolecarboxamide. IMP + H2O <=> 1-(5'-Phosphoribosyl)-5-formamido-4-imidazolecarboxamide (R01127, EC 3.5.4.10). Catalysed by phosphoribosylaminoimidazolecarboxamide formyltransferase / IMP cyclohydrolase: atic (130433400).
  IMP <=> Xanthosine 5'-phosphate. IMP + NAD+ + H2O <=> Xanthosine 5'-phosphate + NADH + H+ (R01130, EC 1.1.1.205). Catalysed by IMP dehydrogenase: impdh1b (130420599), impdh1a (130435704), impdh2 (130439943).
  Xanthosine 5'-phosphate <=> Xanthine. Xanthosine 5'-phosphate + Diphosphate <=> Xanthine + 5-Phospho-alpha-D-ribose 1-diphosphate (R02142, EC 2.4.2.8). Catalysed by hypoxanthine phosphoribosyltransferase: hprt1l (130413720), hprt1 (130438242).
  Xanthosine 5'-phosphate <=> Xanthosine. Xanthosine 5'-phosphate + H2O <=> Xanthosine + Orthophosphate (R02719, EC 3.1.3.5). Catalysed by 5'-nucleotidase: nt5c2l1 (130412019), 130413792, nt5c1bb (130420051), nt5c1ba (130431320), 130431323, nt5c2a (130432216), nt5c1ab (130436942), 130438878, nt5c2b (130439983); 5'-nucleotidase: nt5e (130433913).
  Xanthosine <=> Xanthine. Xanthosine + Orthophosphate <=> Xanthine + alpha-D-Ribose 1-phosphate (R02297, EC 2.4.2.1). Catalysed by purine-nucleoside phosphorylase: pnp4a (130410165), pnp5b (130417360), pnp5a (130426918), pnp4b (130433084), pnp6 (130435889).
  AMP <=> ADP. Nucleoside triphosphate + AMP <=> NDP + ADP (R00333, EC 2.7.4.10). Catalysed by nucleoside-triphosphate--adenylate kinase: ak3 (130412168).
  L-Asparagine <=> L-Aspartate. L-Asparagine + H2O <=> L-Aspartate + Ammonia (R00485, EC 3.5.1.1). Catalysed by L-asparaginase / beta-aspartyl-peptidase: asrgl1 (130431177), si:dkey-103j14.5 (130432074).
  Sulfate <=> Adenylyl sulfate. ATP + Sulfate <=> Diphosphate + Adenylyl sulfate (R00529, EC 2.7.7.4). Catalysed by 3'-phosphoadenosine 5'-phosphosulfate synthase: papss2a (130436472), papss1 (130438466), papss2b (130439207).
  (S)-Lactate <=> Pyruvate. (S)-Lactate + NAD+ <=> Pyruvate + NADH + H+ (R00703, EC 1.1.1.27). Catalysed by L-lactate dehydrogenase: ldha (130413895), ldhbb (130414502), ldhba (130421044).
  Ethanol <=> Acetaldehyde. Ethanol + NADP+ <=> Acetaldehyde + NADPH + H+ (R00746, EC 1.1.1.2). Catalysed by alcohol dehydrogenase (NADP+): akr1a1b (130425100).
  Ethanol <=> Acetaldehyde. Ethanol + NAD+ <=> Acetaldehyde + NADH + H+ (R00754, EC 1.1.1.1). Catalysed by S-(hydroxymethyl)glutathione dehydrogenase / alcohol dehydrogenase: 130431369, 130437642, adh5 (130437918).
  5-Phosphoribosylamine <=> 5-Phospho-alpha-D-ribose 1-diphosphate. 5-Phosphoribosylamine + Diphosphate + L-Glutamate <=> L-Glutamine + 5-Phospho-alpha-D-ribose 1-diphosphate + H2O (R01072, EC 2.4.2.14). Catalysed by amidophosphoribosyltransferase: ppat (130434257).
  L-Leucine <=> 4-Methyl-2-oxopentanoate. L-Leucine + 2-Oxoglutarate <=> 4-Methyl-2-oxopentanoate + L-Glutamate (R01090, EC 2.6.1.42). Catalysed by branched-chain amino acid aminotransferase: bcat1, 130421245, bcat2.
  Butanoyl-CoA <=> Crotonoyl-CoA. Butanoyl-CoA + FAD <=> FADH2 + Crotonoyl-CoA (R01175, EC 1.3.3.6, 1.3.8.1, 1.3.8.7). Catalysed by acyl-CoA oxidase: acox3, acox1; butyryl-CoA dehydrogenase: acads (130412262); acyl-CoA dehydrogenase: 130417858, 130417871; short-chain 2-methylacyl-CoA dehydrogenase: acadsb (130439040).
  alpha-D-Glucose <=> beta-D-Glucose (R01602, EC 5.1.3.3). Catalysed by aldose 1-epimerase: galm (130431893).
  beta-D-Glucose <=> beta-D-Glucose 6-phosphate. ATP + beta-D-Glucose <=> ADP + beta-D-Glucose 6-phosphate (R01600, EC 2.7.1.1, 2.7.1.2). Catalysed by hexokinase: hk2, hkdc1, hk1; glucokinase: gck.
  beta-D-Glucose <=> beta-D-Glucose 6-phosphate. beta-D-Glucose + ADP <=> beta-D-Glucose 6-phosphate + AMP (R09086, EC 2.7.1.147). Catalysed by ADP-dependent glucokinase: adpgk (130414046), adpgk2 (130437379).
  alpha-D-Glucose <=> alpha-D-Glucose 6-phosphate. ATP + alpha-D-Glucose <=> ADP + alpha-D-Glucose 6-phosphate (R01786, EC 2.7.1.1, 2.7.1.2). Catalysed by hexokinase: hk2, hkdc1, hk1; glucokinase: gck.
  (S)-3-Hydroxybutanoyl-CoA <=> Acetoacetyl-CoA. (S)-3-Hydroxybutanoyl-CoA + NAD+ <=> Acetoacetyl-CoA + NADH + H+ (R01975, EC 1.1.1.35). Catalysed by 3-hydroxyacyl-CoA dehydrogenase: hadh (130412612); enoyl-CoA hydratase / 3-hydroxyacyl-CoA dehydrogenase / 3,2-trans-enoyl-CoA isomerase: ehhadh (130427882).
  2-Hexaprenyl-3-methyl-5-hydroxy-6-methoxy-1,4-benzoquinone <=> Ubiquinone-6. 2-Hexaprenyl-3-methyl-5-hydroxy-6-methoxy-1,4-benzoquinone + S-Adenosyl-L-methionine <=> Ubiquinone-6 + S-Adenosyl-L-homocysteine (R02175, EC 2.1.1.64). Catalysed by polyprenyldihydroxybenzoate methyltransferase / 3-demethylubiquinol 3-O-methyltransferase: coq3.
  Bilirubin <=> Bilirubin beta-diglucuronide. 2 UDP-glucuronate + Bilirubin <=> 2 UDP + Bilirubin beta-diglucuronide (R02389, EC 2.4.1.17). Catalysed by glucuronosyltransferase: 130414120, 130417089, 130417112, 130419937, ugt5g1 (130426546), 130435367, 130435369, ugt5f1 (130435468).
  Bilirubin beta-diglucuronide <=> D-Urobilinogen. Bilirubin beta-diglucuronide + 2 H2O + 3 Reduced acceptor <=> D-Urobilinogen + 2 D-Glucuronate + 3 Acceptor (R04979, EC 3.2.1.31). Catalysed by beta-glucuronidase: gusb (130420098).
  Bilirubin <=> Biliverdin. Bilirubin + NAD+ <=> Biliverdin + NADH + H+ (R02391, EC 1.3.1.24). Catalysed by biliverdin reductase: blvra (130417825); biliverdin reductase / flavin reductase: blvrb (130435551).
  Bilirubin <=> Biliverdin. Bilirubin + NADP+ <=> Biliverdin + NADPH + H+ (R02393, EC 1.3.1.24). Catalysed by biliverdin reductase: blvra; biliverdin reductase / flavin reductase: blvrb.
  Prunasin <=> Mandelonitrile. Prunasin + H2O <=> Mandelonitrile + D-Glucose (R02558, EC 3.2.1.21). Catalysed by beta-glucosidase: gba3.
  Long-chain acyl-CoA <=> Long-chain fatty acid. Long-chain acyl-CoA + H2O <=> Long-chain fatty acid + CoA (R09450, EC 3.1.2.2). Catalysed by acyl-coenzyme A thioesterase 1/2/4: acot19 (130414688), acot20 (130434762); acyl-coenzyme A thioesterase THEM4: them4 (130433367); acyl-coenzyme A thioesterase 7: acot7 (130440061).
  Long-chain acyl-CoA <=> Long-chain alcohol. Long-chain acyl-CoA + 2 NADPH + 2 H+ <=> Long-chain alcohol + 2 NADP+ + CoA (R10104, EC 1.2.1.84). Catalysed by alcohol-forming fatty acyl-CoA reductase: far1 (130414051), si:dkey-97m3.1 (130421428).
  Prunasin <=> Amygdalin. Prunasin + D-Glucose <=> Amygdalin + H2O (R02985, EC 3.2.1.21). Catalysed by beta-glucosidase: gba3.
  (S)-3-Hydroxybutanoyl-CoA <=> Crotonoyl-CoA. (S)-3-Hydroxybutanoyl-CoA <=> Crotonoyl-CoA + H2O (R03026, EC 4.2.1.17). Catalysed by enoyl-CoA hydratase: echs1 (130431726); enoyl-CoA hydratase / 3-hydroxyacyl-CoA dehydrogenase / 3,2-trans-enoyl-CoA isomerase: ehhadh; enoyl-CoA hydratase / long-chain 3-hydroxyacyl-CoA dehydrogenase: hadhaa (130434668), hadhab (130437285).
  (S)-2-Methylbutanoyl-CoA <=> 2-Methylbut-2-enoyl-CoA. (S)-2-Methylbutanoyl-CoA + Acceptor <=> 2-Methylbut-2-enoyl-CoA + Reduced acceptor (R03172, EC 1.3.8.1, 1.3.8.5, 1.3.8.7). Catalysed by butyryl-CoA dehydrogenase: acads; acyl-CoA dehydrogenase: 130417858, 130417871; short-chain 2-methylacyl-CoA dehydrogenase: acadsb.
  Links (S)-2-Methylbutanoyl-CoA and CoA. (S)-2-Methylbutanoyl-CoA + Enzyme N6-(dihydrolipoyl)lysine <=> CoA + [Dihydrolipoyllysine-residue (2-methylpropanoyl)transferase] S-(2-methylbutanoyl)dihydrolipoyllysine (R03174, EC 2.3.1.168). Catalysed by 2-oxoisovalerate dehydrogenase E2 component (dihydrolipoyl transacylase): 130417253, dbt (130430393).
  Lathosterol <=> 5alpha-Cholest-8-en-3beta-ol (R03353, EC 5.3.3.5). Catalysed by cholestenol Delta-isomerase: ebp.
  Calcidiol <=> Vitamin D3. Calcidiol + [Oxidized NADPH---hemoprotein reductase] + H2O <=> Vitamin D3 + [Reduced NADPH---hemoprotein reductase] + Oxygen (R03611, EC 1.14.14.24). Catalysed by vitamin D 25-hydroxylase: cyp2r1 (130421272).
  5-Phosphoribosylamine <=> 5'-Phosphoribosylglycinamide. ATP + 5-Phosphoribosylamine + Glycine <=> ADP + Orthophosphate + 5'-Phosphoribosylglycinamide (R04144, EC 6.3.4.13). Catalysed by phosphoribosylamine--glycine ligase / phosphoribosylglycinamide formyltransferase / phosphoribosylformylglycinamidine cyclo-ligase: gart (130411669).
  5'-Phosphoribosylglycinamide <=> 5'-Phosphoribosyl-N-formylglycinamide. 10-Formyltetrahydrofolate + 5'-Phosphoribosylglycinamide <=> Tetrahydrofolate + 5'-Phosphoribosyl-N-formylglycinamide (R04325, EC 2.1.2.2). Catalysed by phosphoribosylamine--glycine ligase / phosphoribosylglycinamide formyltransferase / phosphoribosylformylglycinamidine cyclo-ligase: gart.
  5'-Phosphoribosyl-N-formylglycinamide <=> 2-(Formamido)-N1-(5'-phosphoribosyl)acetamidine. ATP + 5'-Phosphoribosyl-N-formylglycinamide + L-Glutamine + H2O <=> ADP + Orthophosphate + 2-(Formamido)-N1-(5'-phosphoribosyl)acetamidine + L-Glutamate (R04463, EC 6.3.5.3). Catalysed by phosphoribosylformylglycinamidine synthase: pfas (130434822).
  2-(Formamido)-N1-(5'-phosphoribosyl)acetamidine <=> Aminoimidazole ribotide. ATP + 2-(Formamido)-N1-(5'-phosphoribosyl)acetamidine <=> ADP + Orthophosphate + Aminoimidazole ribotide (R04208, EC 6.3.3.1). Catalysed by phosphoribosylamine--glycine ligase / phosphoribosylglycinamide formyltransferase / phosphoribosylformylglycinamidine cyclo-ligase: gart.
  1-(5-Phospho-D-ribosyl)-5-amino-4-imidazolecarboxylate <=> Aminoimidazole ribotide. 1-(5-Phospho-D-ribosyl)-5-amino-4-imidazolecarboxylate <=> Aminoimidazole ribotide + CO2 (R04209, EC 4.1.1.21). Catalysed by phosphoribosylaminoimidazole carboxylase / phosphoribosylaminoimidazole-succinocarboxamide synthase: paics (130434255).
  1-(5-Phospho-D-ribosyl)-5-amino-4-imidazolecarboxylate <=> 1-(5'-Phosphoribosyl)-5-amino-4-(N-succinocarboxamide)-imidazole. ATP + 1-(5-Phospho-D-ribosyl)-5-amino-4-imidazolecarboxylate + L-Aspartate <=> ADP + Orthophosphate + 1-(5'-Phosphoribosyl)-5-amino-4-(N-succinocarboxamide)-imidazole (R04591, EC 6.3.2.6). Catalysed by phosphoribosylaminoimidazole carboxylase / phosphoribosylaminoimidazole-succinocarboxamide synthase: paics.
  1-(5'-Phosphoribosyl)-5-amino-4-(N-succinocarboxamide)-imidazole <=> 1-(5'-Phosphoribosyl)-5-amino-4-imidazolecarboxamide. 1-(5'-Phosphoribosyl)-5-amino-4-(N-succinocarboxamide)-imidazole <=> Fumarate + 1-(5'-Phosphoribosyl)-5-amino-4-imidazolecarboxamide (R04559, EC 4.3.2.2). Catalysed by adenylosuccinate lyase: adsl (130426893).
  1-(5'-Phosphoribosyl)-5-amino-4-imidazolecarboxamide <=> 1-(5'-Phosphoribosyl)-5-formamido-4-imidazolecarboxamide. 10-Formyltetrahydrofolate + 1-(5'-Phosphoribosyl)-5-amino-4-imidazolecarboxamide <=> Tetrahydrofolate + 1-(5'-Phosphoribosyl)-5-formamido-4-imidazolecarboxamide (R04560, EC 2.1.2.3). Catalysed by phosphoribosylaminoimidazolecarboxamide formyltransferase / IMP cyclohydrolase: atic.
  (2S,3S)-3-Hydroxy-2-methylbutanoyl-CoA <=> 2-Methylacetoacetyl-CoA. (2S,3S)-3-Hydroxy-2-methylbutanoyl-CoA + NAD+ <=> 2-Methylacetoacetyl-CoA + NADH + H+ (R04203, EC 1.1.1.178, 1.1.1.35). Catalysed by 3-hydroxyacyl-CoA dehydrogenase: hadh; enoyl-CoA hydratase / 3-hydroxyacyl-CoA dehydrogenase / 3,2-trans-enoyl-CoA isomerase: ehhadh; 3-hydroxyacyl-CoA dehydrogenase / 3-hydroxy-2-methylbutyryl-CoA dehydrogenase: hsd17b10 (130409300).
  (2S,3S)-3-Hydroxy-2-methylbutanoyl-CoA <=> 2-Methylbut-2-enoyl-CoA. (2S,3S)-3-Hydroxy-2-methylbutanoyl-CoA <=> 2-Methylbut-2-enoyl-CoA + H2O (R04204, EC 4.2.1.17). Catalysed by enoyl-CoA hydratase: echs1; enoyl-CoA hydratase / 3-hydroxyacyl-CoA dehydrogenase / 3,2-trans-enoyl-CoA isomerase: ehhadh; enoyl-CoA hydratase / long-chain 3-hydroxyacyl-CoA dehydrogenase: hadhaa, hadhab.
  Lathosterol <=> 7-Dehydrocholesterol. Lathosterol + 2 Ferrocytochrome b5 + Oxygen + 2 H+ <=> 7-Dehydrocholesterol + 2 Ferricytochrome b5 + 2 H2O (R07215, EC 1.14.19.20). Catalysed by Delta7-sterol 5-desaturase: sc5d.
  1,7-Dimethylxanthine <=> 1,7-Dimethyluric acid. 1,7-Dimethylxanthine + Oxygen + H2O <=> 1,7-Dimethyluric acid + Hydrogen peroxide (R07977, EC 1.17.3.2). Catalysed by xanthine dehydrogenase/oxidase: xdh (130436998).
  alpha-D-Glucose <=> alpha-D-Glucose 6-phosphate. alpha-D-Glucose + ADP <=> alpha-D-Glucose 6-phosphate + AMP (R09085, EC 2.7.1.147). Catalysed by ADP-dependent glucokinase: adpgk, adpgk2.
  Very-long-chain (3R)-3-hydroxyacyl-CoA <=> Very-long-chain 3-oxoacyl-CoA. Very-long-chain (3R)-3-hydroxyacyl-CoA + NADP+ <=> Very-long-chain 3-oxoacyl-CoA + NADPH + H+ (R10826, EC 1.1.1.330). Catalysed by 17beta-estradiol 17-dehydrogenase / very-long-chain 3-oxoacyl-CoA reductase: hsd17b12a (130414303), hsd20b2 (130419000), hsd17b12b (130426194).
  Very-long-chain (3R)-3-hydroxyacyl-CoA <=> Very-long-chain trans-2,3-dehydroacyl-CoA. Very-long-chain (3R)-3-hydroxyacyl-CoA <=> Very-long-chain trans-2,3-dehydroacyl-CoA + H2O (R10827, EC 4.2.1.134). Catalysed by very-long-chain (3R)-3-hydroxyacyl-CoA dehydratase: hacd1 (130419559), hacd2 (130428037), hacd3 (130435387).
  Very-long-chain trans-2,3-dehydroacyl-CoA <=> Very-long-chain acyl-CoA. Very-long-chain acyl-CoA + NADP+ <=> Very-long-chain trans-2,3-dehydroacyl-CoA + NADPH + H+ (R10828, EC 1.3.1.93). Catalysed by very-long-chain enoyl-CoA reductase: tecrl2a (130413370), tecrl2b (130417561), tecra (130426885), tecrb (130435426).
  UDP-glucose <=> D-Glucose 1-phosphate. UDP-glucose + H2O <=> UMP + D-Glucose 1-phosphate (R00287, EC 3.6.1.9). Catalysed by ectonucleotide pyrophosphatase/phosphodiesterase family member 1/3: 130415929, enpp1 (130434059).
  UDP-glucose <=> D-Glucose 1-phosphate. UTP + D-Glucose 1-phosphate <=> Diphosphate + UDP-glucose (R00289, EC 2.7.7.9). Catalysed by UTP--glucose-1-phosphate uridylyltransferase: ugp2a (130434825), ugp2b (130437003).
  UDP-glucose <=> Amylose. UDP-glucose + Amylose <=> UDP + Amylose (R00292, EC 2.4.1.11). Catalysed by glycogen synthase: gys2 (130421280), gys1 (130425722); glycogenin: gyg1b (130412969), gyg1a (130417566), gyg2 (130439908).
  D-Fructose <=> D-Fructose 6-phosphate. ATP + D-Fructose <=> ADP + D-Fructose 6-phosphate (R00760, EC 2.7.1.1). Catalysed by hexokinase: hk2, hkdc1, hk1.
  Sucrose <=> D-Fructose. Sucrose + H2O <=> D-Fructose + D-Glucose (R00801, EC 3.2.1.20). Catalysed by maltase-glucoamylase: si (130435439); lysosomal alpha-glucosidase: gaa2 (130412628), gaa (130426190); neutral alpha-glucosidase C: ganc (130436953).
  (S)-3-Methyl-2-oxopentanoic acid + Enzyme N6-(lipoyl)lysine <=> [Dihydrolipoyllysine-residue (2-methylpropanoyl)transferase] S-(2-methylbutanoyl)dihydrolipoyllysine + CO2 (R04225, EC 1.2.4.4). Catalysed by 2-oxoisovalerate dehydrogenase E1 component subunit alpha: bckdha (130435481); 2-oxoisovalerate dehydrogenase E1 component subunit beta: bckdhb (130432371).
  Episterol + 2 Ferrocytochrome b5 + Oxygen + 2 H+ <=> 5,7,24(28)-Ergostatrienol + 2 Ferricytochrome b5 + 2 H2O (R07505). Catalysed by Delta7-sterol 5-desaturase: sc5d.
  Enzyme N6-(dihydrolipoyl)lysine + NAD+ <=> Enzyme N6-(lipoyl)lysine + NADH + H+ (R07618, EC 1.8.1.4). Catalysed by dihydrolipoyl dehydrogenase: dldh.

## Other genes on the map
  pdhx (130414510): dihydrolipoamide dehydrogenase-binding protein of pyruvate dehydrogenase complex [K13997]
  bpnt2 (130418363): Golgi-resident PAP phosphatase [K15759; EC 3.1.3.7]

## Modules complete in this genome
  C10-C20 isoprenoid biosynthesis, non-plant eukaryotes (M00367)
  C5 isoprenoid biosynthesis, mevalonate pathway (M00095)
